# Metabolic pathways - Pectobacterium wasabiae (part 5 of 9)
KEGG pathway pws01100
Organism: Pectobacterium wasabiae (Prokaryotes > Bacteria > Enterobacteria > Pectobacterium)
Projected from a reference pathway through KEGG orthologs, so not all of it need apply to this organism.

[Tyrosine biosynthesis, chorismate => HPP => tyrosine (module M00025, complete in this genome)]
Step 3: 3-(4-Hydroxyphenyl)pyruvate <=> L-Tyrosine. L-Tyrosine + 2-Oxoglutarate <=> 3-(4-Hydroxyphenyl)pyruvate + L-Glutamate (R00734, EC 2.6.1.1, 2.6.1.57, 2.6.1.9). Catalysed by aspartate aminotransferase: A7983_17555; histidinol-phosphate aminotransferase: A7983_17330, A7983_19105; aromatic-amino-acid transaminase: A7983_03345.

[Proline biosynthesis, glutamate => proline (module M00015, complete in this genome)]
Step 1: L-Glutamate <=> L-Glutamyl 5-phosphate. ATP + L-Glutamate <=> ADP + L-Glutamyl 5-phosphate (R00239, EC 2.7.2.11). Catalysed by glutamate 5-kinase: A7983_13440.
Step 2: L-Glutamyl 5-phosphate <=> L-Glutamate 5-semialdehyde. L-Glutamate 5-semialdehyde + Orthophosphate + NADP+ <=> L-Glutamyl 5-phosphate + NADPH + H+ (R03313, EC 1.2.1.41). Catalysed by glutamate-5-semialdehyde dehydrogenase: A7983_13445.
Step 3: L-Glutamate 5-semialdehyde <=> (S)-1-Pyrroline-5-carboxylate. L-Glutamate 5-semialdehyde <=> (S)-1-Pyrroline-5-carboxylate + H2O (R03314). Non-enzymatic.
Step 4: (S)-1-Pyrroline-5-carboxylate <=> L-Proline. L-Proline + NADP+ <=> (S)-1-Pyrroline-5-carboxylate + NADPH + H+ (R01251, EC 1.5.1.2). Catalysed by pyrroline-5-carboxylate reductase: A7983_03135.

[UDP-Glc biosynthesis, Glc => UDP-Glc (module M00549, complete in this genome)]
Step 1: alpha-D-Glucose <=> alpha-D-Glucose 6-phosphate. ATP + alpha-D-Glucose <=> ADP + alpha-D-Glucose 6-phosphate (R01786, EC 2.7.1.2). Catalysed by glucokinase: A7983_15545.
Step 2: alpha-D-Glucose 6-phosphate <=> D-Glucose 1-phosphate. D-Glucose 1-phosphate <=> alpha-D-Glucose 6-phosphate (R00959, EC 5.4.2.2). Catalysed by phosphoglucomutase: A7983_15150.
Step 3: D-Glucose 1-phosphate <=> UDP-glucose. Reaction R00289 (A7983_15730, A7983_18760), as in step 1 of module M00854.

[Phosphatidylethanolamine (PE) biosynthesis, PA => PS => PE (module M00093, complete in this genome)]
Step 1: Phosphatidate <=> CDP-diacylglycerol. CTP + Phosphatidate <=> Diphosphate + CDP-diacylglycerol (R01799, EC 2.7.7.41). Catalysed by phosphatidate cytidylyltransferase: A7983_04880, cdsA (A7983_13940).
Step 2: CDP-diacylglycerol <=> Phosphatidylserine. CDP-diacylglycerol + L-Serine <=> CMP + Phosphatidylserine (R01800, EC 2.7.8.8). Catalysed by CDP-diacylglycerol---serine O-phosphatidyltransferase: pssA (A7983_13130).
Step 3: Phosphatidylserine <=> Phosphatidylethanolamine. Phosphatidylserine <=> Phosphatidylethanolamine + CO2 (R02055, EC 4.1.1.65). Catalysed by phosphatidylserine decarboxylase: A7983_04775.

[Arginine biosynthesis, ornithine => arginine (module M00844, complete in this genome)]
Step 1: Carbamoyl phosphate + L-Ornithine <=> L-Citrulline. Carbamoyl phosphate + L-Ornithine <=> Orthophosphate + L-Citrulline (R01398, EC 2.1.3.3). Catalysed by ornithine carbamoyltransferase: A7983_10125.
Step 2: L-Citrulline + L-Aspartate <=> N-(L-Arginino)succinate. ATP + L-Citrulline + L-Aspartate <=> AMP + Diphosphate + N-(L-Arginino)succinate (R01954, EC 6.3.4.5). Catalysed by argininosuccinate synthase: A7983_08410.
Step 3: N-(L-Arginino)succinate <=> L-Arginine + Fumarate. N-(L-Arginino)succinate <=> Fumarate + L-Arginine (R01086, EC 4.3.2.1). Catalysed by argininosuccinate lyase: A7983_09165.

[Cysteine biosynthesis, serine => cysteine (module M00021, complete in this genome)]
Step 1: L-Serine <=> O-Acetyl-L-serine. L-Serine + Acetyl-CoA <=> O-Acetyl-L-serine + CoA (R00586, EC 2.3.1.30). Catalysed by serine O-acetyltransferase: A7983_08755.
Step 2: O-Acetyl-L-serine + Hydrogen sulfide <=> L-Cysteine. O-Acetyl-L-serine + Hydrogen sulfide <=> L-Cysteine + Acetate (R00897, EC 2.5.1.47). Catalysed by cysteine synthase: A7983_12360, A7983_14415.

[C10-C20 isoprenoid biosynthesis, bacteria (module M00364, complete in this genome)]
Step 1: Dimethylallyl diphosphate + Isopentenyl diphosphate <=> Geranyl diphosphate. Dimethylallyl diphosphate + Isopentenyl diphosphate <=> Diphosphate + Geranyl diphosphate (R01658, EC 2.5.1.1). Catalysed by farnesyl diphosphate synthase: A7983_14290.
Step 2: Geranyl diphosphate + Isopentenyl diphosphate <=> trans,trans-Farnesyl diphosphate. Geranyl diphosphate + Isopentenyl diphosphate <=> Diphosphate + trans,trans-Farnesyl diphosphate (R02003, EC 2.5.1.10). Catalysed by farnesyl diphosphate synthase: A7983_14290.
Step 3: trans,trans-Farnesyl diphosphate + Isopentenyl diphosphate <=> Geranylgeranyl diphosphate. Reaction R02061. No gene is listed for this step.

[Glutathione biosynthesis, glutamate => glutathione (module M00118, complete in this genome)]
Step 1: L-Glutamate <=> gamma-L-Glutamyl-L-cysteine. ATP + L-Glutamate + L-Cysteine <=> ADP + Orthophosphate + gamma-L-Glutamyl-L-cysteine (R00894, EC 6.3.2.2). Catalysed by glutamate---cysteine ligase: A7983_12995.
Step 2: gamma-L-Glutamyl-L-cysteine <=> Glutathione. ATP + gamma-L-Glutamyl-L-cysteine + Glycine <=> ADP + Orthophosphate + Glutathione (R00497, EC 6.3.2.3). Catalysed by glutathione synthase: A7983_04595.

[Phosphate acetyltransferase-acetate kinase pathway, acetyl-CoA => acetate (module M00579, complete in this genome)]
Step 1: Acetyl-CoA <=> Acetyl phosphate. Acetyl-CoA + Orthophosphate <=> CoA + Acetyl phosphate (R00230, EC 2.3.1.8). Catalysed by phosphate acetyltransferase: A7983_00940; putative phosphotransacetylase: A7983_05645.
Step 2: Acetyl phosphate <=> Acetate. ATP + Acetate <=> ADP + Acetyl phosphate (R00315, EC 2.7.2.1). Catalysed by acetate kinase: A7983_00935.

[Glycogen degradation, glycogen => glucose-6P (module M00855, complete in this genome)]
Step 1: Starch <=> D-Glucose 1-phosphate. Starch + Orthophosphate <=> Amylose + D-Glucose 1-phosphate (R02111, EC 2.4.1.1). Catalysed by glycogen phosphorylase: A7983_05740, A7983_05800; 4-alpha-glucanotransferase: A7983_05735; glycogen debranching enzyme: A7983_05815.
Step 2: D-Glucose 1-phosphate <=> D-Glucose 6-phosphate (R08639, EC 5.4.2.2). Catalysed by phosphoglucomutase: A7983_15150.

[UDP-ManNAcA biosynthesis, UDP-GlcNAc => UDP-ManNAcA (module M01014, complete in this genome)]
Step 1: UDP-N-acetyl-alpha-D-glucosamine <=> UDP-N-acetyl-D-mannosamine (R00420, EC 5.1.3.14). Catalysed by UDP-N-acetylglucosamine 2-epimerase (non-hydrolysing): A7983_06145.
Step 2: UDP-N-acetyl-D-mannosamine <=> UDP-N-acetyl-D-mannosaminouronate. UDP-N-acetyl-D-mannosamine + 2 NAD+ + H2O <=> UDP-N-acetyl-D-mannosaminouronate + 2 NADH + 2 H+ (R03317, EC 1.1.1.336). Catalysed by UDP-N-acetyl-D-mannosaminuronic acid dehydrogenase: wecC (A7983_06140).

[Reductive citrate cycle (Arnon-Buchanan cycle) (module M00173, partly present)]
Step 1: Acetyl-CoA <=> Pyruvate. Reaction R01196 (A7983_12110), as in the alternative to steps 1-3 of module M00307. Alternatively: Reaction R10866 (A7983_12110), as in the alternative to steps 1-3 of module M00307.
Step 2: Pyruvate <=> Phosphoenolpyruvate. ATP + Pyruvate + H2O <=> AMP + Phosphoenolpyruvate + Orthophosphate (R00199, EC 2.7.9.2). Catalysed by pyruvate, water dikinase: A7983_21535.
Step 3: Phosphoenolpyruvate <=> Oxaloacetate. Orthophosphate + Oxaloacetate <=> H2O + Phosphoenolpyruvate + CO2 (R00345, EC 4.1.1.31). Catalysed by phosphoenolpyruvate carboxylase: A7983_08805.
Step 4: Oxaloacetate <=> (S)-Malate. Reaction R00342 (A7983_11430), as in step 10 of module M00009.
Step 5: (S)-Malate <=> Fumarate. Reaction R01082 (A7983_12410, A7983_19050), as in step 9 of module M00009.
Step 6: Fumarate <=> Succinate. Reaction R02164 (A7983_15265, A7983_15270, A7983_15255, A7983_15260, A7983_04790, A7983_04795, A7983_04800, A7983_04805), as in step 8 of module M00009.
Step 7: Succinate <=> Succinyl-CoA. Reaction R00405 (A7983_15290, A7983_15285), as in step 7 of module M00009.
Step 8: Succinyl-CoA <=> 2-Oxoglutarate. Reaction R01197. No gene is listed for this step.
Step 9: 2-Oxoglutarate <=> Isocitrate. Reaction R00267 (A7983_18250), as in step 3 of module M00009.
Step 10: Isocitrate <=> cis-Aconitate. Reaction R01900 (A7983_20645, A7983_03735), as in step 2 of module M00009.
Step 11: cis-Aconitate <=> Citrate. Reaction R01325 (A7983_20645, A7983_03735), as in step 2 of module M00009.
Step 12: Citrate <=> (3S)-Citryl-CoA. Reaction R01322. No gene is listed for this step.
Step 13: (3S)-Citryl-CoA <=> Oxaloacetate + Acetyl-CoA. Reaction R00354. No gene is listed for this step.

[Reductive pentose phosphate cycle (Calvin cycle) (module M00165, partly present)]
Step 1: CO2 + D-Ribulose 1,5-bisphosphate <=> 3-Phospho-D-glycerate. Reaction R00024. No gene is listed for this step.
Step 2: 3-Phospho-D-glycerate <=> 3-Phospho-D-glyceroyl phosphate. Reaction R01512 (A7983_04545), as in step 5 of module M00552.
Step 3: 3-Phospho-D-glyceroyl phosphate <=> D-Glyceraldehyde 3-phosphate. Reaction R01061 (A7983_18675), as in step 4 of module M00552.
Step 4: D-Glyceraldehyde 3-phosphate <=> Glycerone phosphate. Reaction R01015. No gene is listed for this step.
Step 5: D-Glyceraldehyde 3-phosphate + Glycerone phosphate <=> D-Fructose 1,6-bisphosphate. D-Fructose 1,6-bisphosphate <=> Glycerone phosphate + D-Glyceraldehyde 3-phosphate (R01068, EC 4.1.2.13). Catalysed by fructose-bisphosphate aldolase, class II: A7983_04540, A7983_09810.
Step 6: D-Fructose 1,6-bisphosphate <=> D-Fructose 6-phosphate. D-Fructose 1,6-bisphosphate + H2O <=> D-Fructose 6-phosphate + Orthophosphate (R00762, EC 3.1.3.11). Catalysed by fructose-1,6-bisphosphatase II: A7983_06675; fructose-1,6-bisphosphatase I: A7983_04610.
Step 7: D-Fructose 6-phosphate + D-Glyceraldehyde 3-phosphate <=> D-Erythrose 4-phosphate + D-Xylulose 5-phosphate. Reaction R01067 (A7983_04555, A7983_20585, A7983_20590), as in step 8 of module M00004.
Step 8: D-Erythrose 4-phosphate + Glycerone phosphate <=> Sedoheptulose 1,7-bisphosphate. Sedoheptulose 1,7-bisphosphate <=> Glycerone phosphate + D-Erythrose 4-phosphate (R01829, EC 4.1.2.13). Catalysed by fructose-bisphosphate aldolase, class II: A7983_04540, A7983_09810.
Step 9: From the product of step 7: D-Erythrose 4-phosphate + D-Fructose 6-phosphate <=> Sedoheptulose 7-phosphate + D-Glyceraldehyde 3-phosphate. Reaction R08575 (A7983_04360), as in step 7 of module M00004.
Step 10: From the product of step 8: Sedoheptulose 1,7-bisphosphate <=> Sedoheptulose 7-phosphate. Reaction R01845. No gene is listed for this step.
Step 11: Sedoheptulose 7-phosphate + D-Glyceraldehyde 3-phosphate <=> D-Ribose 5-phosphate + D-Xylulose 5-phosphate. Reaction R01641 (A7983_04555, A7983_20585, A7983_20590), as in step 6 of module M00004.
Step 12: D-Ribose 5-phosphate <=> D-Ribulose 5-phosphate. Reaction R01056 (A7983_04445), as in step 5 of module M00004.
Step 13: From the product of step 11: D-Xylulose 5-phosphate <=> D-Ribulose 5-phosphate. Reaction R01529 (A7983_05415), as in step 4 of module M00004.
Step 14: D-Ribulose 5-phosphate <=> D-Ribulose 1,5-bisphosphate. Reaction R01523. No gene is listed for this step.

[Methionine salvage pathway (module M00034, partly present)]
Step 1: L-Methionine <=> S-Adenosyl-L-methionine. Orthophosphate + Diphosphate + S-Adenosyl-L-methionine <=> ATP + L-Methionine + H2O (R00177, EC 2.5.1.6). Catalysed by S-adenosylmethionine synthetase: A7983_04575, A7983_05575.
Step 2: S-Adenosyl-L-methionine <=> S-Adenosylmethioninamine. Reaction R00178. No gene is listed for this step.
Step 3: S-Adenosylmethioninamine <=> 5'-Methylthioadenosine. Reaction R01920. No gene is listed for this step.
Step 4: 5'-Methylthioadenosine <=> 5-Methylthio-D-ribose. 5'-Methylthioadenosine + H2O <=> Adenine + 5-Methylthio-D-ribose (R01401, EC 3.2.2.9). Catalysed by adenosylhomocysteine nucleosidase: A7983_02405.
Step 5: 5-Methylthio-D-ribose <=> S-Methyl-5-thio-D-ribose 1-phosphate. ATP + 5-Methylthio-D-ribose <=> ADP + S-Methyl-5-thio-D-ribose 1-phosphate (R04143, EC 2.7.1.100). Catalysed by 5-methylthioribose kinase: A7983_13365.
* Alternative to steps 4-5: 5'-Methylthioadenosine <=> S-Methyl-5-thio-D-ribose 1-phosphate. 5'-Methylthioadenosine + Orthophosphate <=> Adenine + S-Methyl-5-thio-D-ribose 1-phosphate (R01402, EC 2.4.2.28). Catalysed by purine-nucleoside/S-methyl-5'-thioadenosine phosphorylase / adenosine deaminase: A7983_13080.
Step 6: S-Methyl-5-thio-D-ribose 1-phosphate <=> S-Methyl-5-thio-D-ribulose 1-phosphate (R04420, EC 5.3.1.23). Catalysed by methylthioribose-1-phosphate isomerase: A7983_13360.
Step 7: S-Methyl-5-thio-D-ribulose 1-phosphate <=> 2,3-Diketo-5-methylthiopentyl-1-phosphate. S-Methyl-5-thio-D-ribulose 1-phosphate <=> 2,3-Diketo-5-methylthiopentyl-1-phosphate + H2O (R07392, EC 4.2.1.109). Catalysed by methylthioribulose-1-phosphate dehydratase: A7983_13300.
Step 8: 2,3-Diketo-5-methylthiopentyl-1-phosphate <=> 2-Hydroxy-3-keto-5-methylthiopentenyl-1-phosphate. Reaction R07393. No gene is listed for this step.
Step 9: 2-Hydroxy-3-keto-5-methylthiopentenyl-1-phosphate <=> 1,2-Dihydroxy-5-(methylthio)pent-1-en-3-one. Reaction R07394. No gene is listed for this step.
* Alternative to steps 8-9: 2,3-Diketo-5-methylthiopentyl-1-phosphate <=> 1,2-Dihydroxy-5-(methylthio)pent-1-en-3-one. 2,3-Diketo-5-methylthiopentyl-1-phosphate + H2O <=> 1,2-Dihydroxy-5-(methylthio)pent-1-en-3-one + Orthophosphate (R07395, EC 3.1.3.77). Catalysed by enolase-phosphatase E1: A7983_13305.
Step 10: 1,2-Dihydroxy-5-(methylthio)pent-1-en-3-one <=> 4-Methylthio-2-oxobutanoic acid. 1,2-Dihydroxy-5-(methylthio)pent-1-en-3-one + Oxygen <=> 4-Methylthio-2-oxobutanoic acid + Formate (R07364, EC 1.13.11.54). Catalysed by 1,2-dihydroxy-3-keto-5-methylthiopentene dioxygenase: A7983_00645, A7983_13310.
Step 11: 4-Methylthio-2-oxobutanoic acid <=> L-Methionine. 4-Methylthio-2-oxobutanoic acid + L-Glutamate <=> L-Methionine + 2-Oxoglutarate (R07396, EC 2.6.1.57). Catalysed by aromatic-amino-acid transaminase: A7983_03345.

[Glycolysis (Embden-Meyerhof pathway), glucose => pyruvate (module M00001, partly present)]
Step 1: alpha-D-Glucose <=> alpha-D-Glucose 6-phosphate. Reaction R01786 (A7983_15545), as in step 1 of module M00549.
Step 2: alpha-D-Glucose 6-phosphate <=> D-Fructose 6-phosphate. Reaction R13199 (A7983_04840), as in step 9 of module M00004.
Step 3: D-Fructose 6-phosphate <=> D-Fructose 1,6-bisphosphate. ATP + D-Fructose 6-phosphate <=> ADP + D-Fructose 1,6-bisphosphate (R00756, EC 2.7.1.11). Catalysed by 6-phosphofructokinase 1: A7983_06795.
Step 4: D-Fructose 1,6-bisphosphate <=> Glycerone phosphate + D-Glyceraldehyde 3-phosphate. Reaction R01068 (A7983_04540, A7983_09810), as in step 5 of module M00165.
Step 5: Glycerone phosphate <=> D-Glyceraldehyde 3-phosphate. Reaction R01015. No gene is listed for this step.
Step 6: D-Glyceraldehyde 3-phosphate <=> 3-Phospho-D-glyceroyl phosphate. Reaction R01061 (A7983_18675), as in step 4 of module M00552.
Step 7: 3-Phospho-D-glyceroyl phosphate <=> 3-Phospho-D-glycerate. Reaction R01512 (A7983_04545), as in step 5 of module M00552.
Step 8: 3-Phospho-D-glycerate <=> 2-Phospho-D-glycerate. 2-Phospho-D-glycerate <=> 3-Phospho-D-glycerate (R01518, EC 5.4.2.11). Catalysed by 2,3-bisphosphoglycerate-dependent phosphoglycerate mutase: gpmA (A7983_15455); 2,3-bisphosphoglycerate-dependent phosphoglycerate mutase: A7983_04405.
Step 9: 2-Phospho-D-glycerate <=> Phosphoenolpyruvate. 2-Phospho-D-glycerate <=> Phosphoenolpyruvate + H2O (R00658, EC 4.2.1.11). Catalysed by enolase 1/2/3: A7983_02830.
Step 10: Phosphoenolpyruvate <=> Pyruvate. ATP + Pyruvate <=> ADP + Phosphoenolpyruvate (R00200, EC 2.7.1.40). Catalysed by pyruvate kinase: A7983_03200, A7983_17815, A7983_21460.

[Formaldehyde assimilation, serine pathway (module M00346, partly present)]
Step 1: Glycine <=> L-Serine. 5,10-Methylenetetrahydrofolate + Glycine + H2O <=> Tetrahydrofolate + L-Serine (R00945, EC 2.1.2.1). Catalysed by glycine hydroxymethyltransferase: A7983_02095.
Step 2: L-Serine <=> Hydroxypyruvate. Reaction R00588. No gene is listed for this step.
Step 3: Hydroxypyruvate <=> D-Glycerate. D-Glycerate + NAD+ <=> Hydroxypyruvate + NADH + H+ (R01388, EC 1.1.1.29, 1.1.1.81). Catalysed by glycerate dehydrogenase: A7983_16910; glyoxylate/hydroxypyruvate/2-ketogluconate reductase: A7983_08290.
Step 4: D-Glycerate <=> 2-Phospho-D-glycerate. D-Glycerate + ATP <=> 2-Phospho-D-glycerate + ADP (R08572, EC 2.7.1.165). Catalysed by glycerate 2-kinase: A7983_02860.
Step 5: 2-Phospho-D-glycerate <=> Phosphoenolpyruvate. Reaction R00658 (A7983_02830), as in step 9 of module M00001.
Step 6: Phosphoenolpyruvate <=> Oxaloacetate. Reaction R00345 (A7983_08805), as in step 3 of module M00173.
Step 7: Oxaloacetate <=> (S)-Malate. Reaction R00342 (A7983_11430), as in step 10 of module M00009.
Step 8: (S)-Malate <=> L-Malyl-CoA. Reaction R01256. No gene is listed for this step.
Step 9: L-Malyl-CoA <=> Glyoxylate. Reaction R00473. No gene is listed for this step.
Step 10: Glyoxylate <=> Glycine. Reaction R00588. No gene is listed for this step.

[Methylcitrate cycle (module M00982, partly present)]
Step 1: Oxaloacetate + Propanoyl-CoA <=> 2-Methylcitrate. Reaction R00931. No gene is listed for this step.
Step 2: 2-Methylcitrate <=> 2-Methyl-trans-aconitate. Reaction R11263. No gene is listed for this step.
Step 3: 2-Methyl-trans-aconitate <=> (Z)-But-2-ene-1,2,3-tricarboxylate. Reaction R11264. No gene is listed for this step.
Step 4: (Z)-But-2-ene-1,2,3-tricarboxylate <=> (2S,3R)-3-Hydroxybutane-1,2,3-tricarboxylate. (2S,3R)-3-Hydroxybutane-1,2,3-tricarboxylate <=> (Z)-But-2-ene-1,2,3-tricarboxylate + H2O (R04425, EC 4.2.1.99). Catalysed by aconitate hydratase 2 / 2-methylisocitrate dehydratase: A7983_03735.
Step 5: (2S,3R)-3-Hydroxybutane-1,2,3-tricarboxylate <=> Succinate. (2S,3R)-3-Hydroxybutane-1,2,3-tricarboxylate <=> Pyruvate + Succinate (R00409, EC 4.1.3.30). Catalysed by isocitrate/methylisocitrate lyase: A7983_04890.
Step 6: Succinate <=> Fumarate. Reaction R02164 (A7983_15265, A7983_15270, A7983_15255, A7983_15260, A7983_04790, A7983_04795, A7983_04800, A7983_04805), as in step 8 of module M00009.
Step 7: Fumarate <=> (S)-Malate. Reaction R01082 (A7983_12410, A7983_19050), as in step 9 of module M00009.
Step 8: (S)-Malate <=> Oxaloacetate. Reaction R00342 (A7983_11430), as in step 10 of module M00009.

[Ascorbate degradation, ascorbate => D-xylulose-5P (module M00550, partly present)]
Step 1: Ascorbate <=> L-Ascorbate 6-phosphate. Protein N(pi)-phospho-L-histidine + Ascorbate <=> Protein histidine + L-Ascorbate 6-phosphate (R07671, EC 2.7.1.194). Catalysed by ascorbate PTS system EIIA or EIIAB component: cmtB (A7983_11255); ascorbate PTS system EIIB component: A7983_11260; ascorbate PTS system EIIC component: A7983_11265.
Step 2: L-Ascorbate 6-phosphate <=> 3-Dehydro-L-gulonate 6-phosphate. Reaction R07677. No gene is listed for this step.
Step 3: 3-Dehydro-L-gulonate 6-phosphate <=> L-Xylulose 5-phosphate. 3-Dehydro-L-gulonate 6-phosphate + H+ <=> L-Xylulose 5-phosphate + CO2 (R07125, EC 4.1.1.85). Catalysed by 3-dehydro-L-gulonate-6-phosphate decarboxylase: sgbH (A7983_04520).
Step 4: L-Xylulose 5-phosphate <=> L-Ribulose 5-phosphate. L-Ribulose 5-phosphate <=> L-Xylulose 5-phosphate (R03244, EC 5.1.3.22). Catalysed by L-ribulose-5-phosphate 3-epimerase: A7983_04525.
Step 5: L-Ribulose 5-phosphate <=> D-Xylulose 5-phosphate (R05850, EC 5.1.3.4). Catalysed by L-ribulose-5-phosphate 4-epimerase: A7983_04530, A7983_20540.

[Adenine ribonucleotide degradation, AMP => Urate (module M00958, partly present)]
Step 1: AMP <=> IMP. Reaction R00181. No gene is listed for this step.
Step 2: IMP <=> Inosine. IMP + H2O <=> Inosine + Orthophosphate (R01126, EC 3.1.3.5, 3.1.3.-). Catalysed by 5'-nucleotidase / UDP-sugar diphosphatase: ushA (A7983_14560); GMP/IMP 5'-nucleotidase: A7983_05480.
Step 3: From the substrate of step 1: AMP <=> Adenosine. AMP + H2O <=> Adenosine + Orthophosphate (R00183, EC 3.1.3.5). Catalysed by 5'-nucleotidase / UDP-sugar diphosphatase: ushA.
Step 4: Adenosine <=> Inosine. Adenosine + H2O <=> Inosine + Ammonia (R01560, EC 3.5.4.4). Catalysed by adenosine deaminase: A7983_19030; purine-nucleoside/S-methyl-5'-thioadenosine phosphorylase / adenosine deaminase: A7983_13080.
Step 5: Inosine <=> Hypoxanthine. Inosine + Orthophosphate <=> Hypoxanthine + alpha-D-Ribose 1-phosphate (R01863, EC 2.4.2.1). Catalysed by purine-nucleoside phosphorylase: A7983_11615; purine-nucleoside/S-methyl-5'-thioadenosine phosphorylase / adenosine deaminase: A7983_13080; purine/pyrimidine-nucleoside phosphorylase: A7983_14135.
Step 6: Hypoxanthine <=> Xanthine. Reaction R01768 or R01769. No gene is listed for this step.
Step 7: Xanthine <=> Urate. Reaction R02103 or R02107. No gene is listed for this step.

[GABA (gamma-Aminobutyrate) shunt (module M00027, partly present)]
Step 1: L-Glutamate <=> 4-Aminobutanoate. Reaction R00261. No gene is listed for this step.
Step 2: 4-Aminobutanoate <=> Succinate semialdehyde. 4-Aminobutanoate + 2-Oxoglutarate <=> Succinate semialdehyde + L-Glutamate (R01648, EC 2.6.1.19). Catalysed by 4-aminobutyrate aminotransferase: A7983_20070.
Step 3: Succinate semialdehyde <=> Succinate. Succinate semialdehyde + NAD+ + H2O <=> Succinate + NADH + H+ (R00713, EC 1.2.1.16). Catalysed by succinate-semialdehyde dehydrogenase / glutarate-semialdehyde dehydrogenase: gabD (A7983_20065). Alternatively: Succinate semialdehyde + NADP+ + H2O <=> Succinate + NADPH + H+ (R00714, EC 1.2.1.16, 1.2.1.79). Catalysed by succinate-semialdehyde dehydrogenase / glutarate-semialdehyde dehydrogenase: gabD.

[C1-unit interconversion, prokaryotes (module M00140, partly present)]
Step 1: Tetrahydrofolate <=> 5,10-Methylenetetrahydrofolate. Reaction R00945 (A7983_02095), as in step 1 of module M00346.
Step 2: 5,10-Methylenetetrahydrofolate <=> 5,10-Methenyltetrahydrofolate. 5,10-Methylenetetrahydrofolate + NADP+ <=> 5,10-Methenyltetrahydrofolate + NADPH (R01220, EC 1.5.1.5). Catalysed by methylenetetrahydrofolate dehydrogenase (NADP+) / methenyltetrahydrofolate cyclohydrolase: A7983_01570.
Step 3: 5,10-Methenyltetrahydrofolate <=> 10-Formyltetrahydrofolate. 5,10-Methenyltetrahydrofolate + H2O <=> 10-Formyltetrahydrofolate + H+ (R01655, EC 3.5.4.9). Catalysed by methylenetetrahydrofolate dehydrogenase (NADP+) / methenyltetrahydrofolate cyclohydrolase: A7983_01570.
Step 4: 10-Formyltetrahydrofolate <=> Tetrahydrofolate. Reaction R00943. No gene is listed for this step.

[C4-dicarboxylic acid cycle, phosphoenolpyruvate carboxykinase type (module M00170, partly present)]
Step 1: Phosphoenolpyruvate <=> Oxaloacetate. Reaction R00345 (A7983_08805), as in step 3 of module M00173.
Step 2: Oxaloacetate <=> L-Aspartate. L-Aspartate + 2-Oxoglutarate <=> Oxaloacetate + L-Glutamate (R00355, EC 2.6.1.1). Catalysed by aspartate aminotransferase: A7983_17555.
Step 3: L-Aspartate <=> Oxaloacetate. Reaction R00355 (A7983_17555), as in step 2 of module M00170.
Step 4: Oxaloacetate <=> Phosphoenolpyruvate. ATP + Oxaloacetate <=> ADP + Phosphoenolpyruvate + CO2 (R00341, EC 4.1.1.49). Catalysed by phosphoenolpyruvate carboxykinase (ATP): A7983_05495.

[Assimilatory sulfate reduction, sulfate => H2S (module M00176, partly present)]
Step 1: Sulfate <=> Adenylyl sulfate. ATP + Sulfate <=> Diphosphate + Adenylyl sulfate (R00529, EC 2.7.7.4). Catalysed by sulfate adenylyltransferase subunit 1: A7983_02730; sulfate adenylyltransferase subunit 2: A7983_02735.
Step 2: Adenylyl sulfate <=> 3'-Phosphoadenylyl sulfate. ATP + Adenylyl sulfate <=> ADP + 3'-Phosphoadenylyl sulfate (R00509, EC 2.7.1.25). Catalysed by adenylylsulfate kinase: A7983_02725.
Step 3: 3'-Phosphoadenylyl sulfate <=> Sulfite. Reaction R02021. No gene is listed for this step.
Step 4: Sulfite <=> Hydrogen sulfide. Hydrogen sulfide + 3 NADP+ + 3 H2O <=> Sulfite + 3 NADPH + 3 H+ (R00858, EC 1.8.1.2). Catalysed by sulfite reductase (NADPH) flavoprotein alpha-component: A7983_02755; sulfite reductase (NADPH) hemoprotein beta-component: A7983_02750.

[Isoleucine biosynthesis, pyruvate => 2-oxobutanoate (module M00535, partly present)]
Step 1: Pyruvate <=> (R)-2-Methylmalate. Reaction R07399. No gene is listed for this step.
Step 2: (R)-2-Methylmalate <=> 2-Methylmaleate. (R)-2-Methylmalate <=> 2-Methylmaleate + H2O (R03896, EC 4.2.1.35). Catalysed by 3-isopropylmalate/(R)-2-methylmalate dehydratase large subunit: A7983_01795, A7983_04005; 3-isopropylmalate/(R)-2-methylmalate dehydratase small subunit: A7983_01790, A7983_04010.
Step 3: 2-Methylmaleate <=> D-erythro-3-Methylmalate. 2-Methylmaleate + H2O <=> D-erythro-3-Methylmalate (R03898, EC 4.2.1.35). Catalysed by 3-isopropylmalate/(R)-2-methylmalate dehydratase large subunit: A7983_01795, A7983_04005; 3-isopropylmalate/(R)-2-methylmalate dehydratase small subunit: A7983_01790, A7983_04010.
Step 4: D-erythro-3-Methylmalate <=> 2-Oxobutanoate. 2-Oxobutanoate + CO2 + NADH + H+ <=> D-erythro-3-Methylmalate + NAD+ (R00994, EC 1.1.1.85). Catalysed by 3-isopropylmalate dehydrogenase: A7983_04000.

[Cysteine biosynthesis, methionine => cysteine (module M00609, partly present)]
Step 1: L-Methionine <=> S-Adenosyl-L-methionine. Reaction R00177 (A7983_04575, A7983_05575), as in step 1 of module M00034.
Step 2: S-Adenosyl-L-methionine <=> S-Adenosyl-L-homocysteine. Reaction R10404. No gene is listed for this step.
Step 3: S-Adenosyl-L-homocysteine <=> S-Ribosyl-L-homocysteine. S-Adenosyl-L-homocysteine + H2O <=> S-Ribosyl-L-homocysteine + Adenine (R00194, EC 3.2.2.9). Catalysed by adenosylhomocysteine nucleosidase: A7983_02405.
Step 4: S-Ribosyl-L-homocysteine <=> L-Homocysteine. S-Ribosyl-L-homocysteine <=> (S)-4,5-Dihydroxypentane-2,3-dione + L-Homocysteine (R01291, EC 4.4.1.21). Catalysed by S-ribosylhomocysteine lyase: A7983_13000.
Step 5: L-Homocysteine <=> L-Cystathionine. Reaction R10305. No gene is listed for this step.
Step 6: L-Cystathionine <=> L-Cysteine. Reaction R01001. No gene is listed for this step.

[Pectin degradation (module M00081, partly present)]
Step 1: Pectin <=> Pectate. Pectin + n H2O <=> n Methanol + Pectate (R02362, EC 3.1.1.11). Catalysed by pectinesterase: A7983_02110, A7983_08425.
Step 2: Pectate <=> Digalacturonate. Pectate + H2O <=> Digalacturonate + Pectate (R02360, EC 3.2.1.15). Catalysed by polygalacturonase: A7983_14095.
Step 3: Digalacturonate <=> D-Galacturonate. Reaction R07413. No gene is listed for this step.

[Guanine ribonucleotide degradation, GMP => Urate (module M00959, partly present)]
Step 1: GMP <=> Guanosine. GMP + H2O <=> Guanosine + Orthophosphate (R01227, EC 3.1.3.5, 3.1.3.-). Catalysed by 5'-nucleotidase / UDP-sugar diphosphatase: ushA; GMP/IMP 5'-nucleotidase: A7983_05480.
Step 2: Guanosine <=> Guanine. Guanosine + Orthophosphate <=> Guanine + alpha-D-Ribose 1-phosphate (R02147, EC 2.4.2.1). Catalysed by purine-nucleoside phosphorylase: A7983_11615; purine-nucleoside/S-methyl-5'-thioadenosine phosphorylase / adenosine deaminase: A7983_13080; purine/pyrimidine-nucleoside phosphorylase: A7983_14135.
Step 3: Guanine <=> Xanthine. Reaction R01676. No gene is listed for this step.
Step 4: Xanthine <=> Urate. Reaction R02103 or R02107. No gene is listed for this step.

[GDP-DDmanHep biosynthesis, sedoheptulose-7P => GDP-DDmanHep (module M01028, partly present)]
Step 1: Sedoheptulose 7-phosphate <=> D-glycero-alpha-D-manno-Heptose 7-phosphate (R09769, EC 5.3.1.28). Catalysed by D-sedoheptulose 7-phosphate isomerase: A7983_13380.
Step 2: D-glycero-alpha-D-manno-Heptose 7-phosphate <=> D-glycero-alpha-D-manno-Heptose 1,7-bisphosphate. Reaction R09770. No gene is listed for this step.
Step 3: D-glycero-alpha-D-manno-Heptose 1,7-bisphosphate <=> D-glycero-alpha-D-manno-Heptose 1-phosphate. D-glycero-alpha-D-manno-Heptose 1,7-bisphosphate + H2O <=> D-glycero-alpha-D-manno-Heptose 1-phosphate + Orthophosphate (R09771, EC 3.1.3.83). Catalysed by D-glycero-D-manno-heptose 1,7-bisphosphate phosphatase: A7983_02635.
Step 4: D-glycero-alpha-D-manno-Heptose 1-phosphate <=> GDP-D-glycero-alpha-D-manno-heptose. Reaction R09772. No gene is listed for this step.

[Further reactions]
* 3-Oxopropanoate <=> 3-Hydroxypropanoate. 3-Hydroxypropanoate + NADP+ <=> 3-Oxopropanoate + NADPH + H+ (R09289, EC 1.1.1.-). Catalysed by 3-hydroxy acid dehydrogenase / malonic semialdehyde reductase: A7983_19100.
* 3-Hydroxypropionyl-CoA <=> Propenoyl-CoA. 3-Hydroxypropionyl-CoA <=> Propenoyl-CoA + H2O (R03045, EC 4.2.1.17). Catalysed by 3-hydroxyacyl-CoA dehydrogenase / enoyl-CoA hydratase / 3-hydroxybutyryl-CoA epimerase: A7983_01140; 3-hydroxyacyl-CoA dehydrogenase / enoyl-CoA hydratase / 3-hydroxybutyryl-CoA epimerase / enoyl-CoA isomerase: A7983_09240.
* Propenoyl-CoA <=> Propanoyl-CoA. Propanoyl-CoA + NADP+ <=> Propenoyl-CoA + NADPH + H+ (R00919, EC 1.3.1.-). Catalysed by acrylyl-CoA reductase (NADPH): A7983_09440.
* 2-Hydroxymuconate <=> gamma-Oxalocrotonate (R03966, EC 5.3.2.6). Catalysed by 4-oxalocrotonate tautomerase: A7983_12230, A7983_19120.
* Acetaldehyde <=> Acetyl-CoA. Acetaldehyde + CoA + NAD+ <=> Acetyl-CoA + NADH + H+ (R00228, EC 1.2.1.10). Catalysed by acetaldehyde dehydrogenase / alcohol dehydrogenase: A7983_18775.
* 2-Hydroxy-5-methyl-cis,cis-muconate <=> 2-Oxo-5-methyl-cis-muconate (R05389, EC 5.3.2.6). Catalysed by 4-oxalocrotonate tautomerase: A7983_12230, A7983_19120.
* Propanal <=> Propanoyl-CoA. Propanal + NAD+ + CoA <=> Propanoyl-CoA + NADH + H+ (R09097, EC 1.2.1.87). Catalysed by propionaldehyde dehydrogenase: A7983_05610.
* 3-Oxo-OPC8-CoA <=> OPC6-CoA. OPC6-CoA + Acetyl-CoA <=> CoA + 3-Oxo-OPC8-CoA (R07891, EC 2.3.1.16). Catalysed by acetyl-CoA acyltransferase: A7983_01145, fadA.
* 3-Oxo-OPC6-CoA <=> OPC4-CoA. OPC4-CoA + Acetyl-CoA <=> CoA + 3-Oxo-OPC6-CoA (R07895, EC 2.3.1.16). Catalysed by acetyl-CoA acyltransferase: A7983_01145, fadA.
